One subsystem of Oxford Tomato Core Model (ljs1002/Shameer-et-al-Productivity-potential-of-CAM), a genome-scale metabolic model of an organism or community that the file does not name: 8 reactions and 20 genes.

1. MALATE-DEH-RXN:Malate dehydrogenase, EC 1.1.1.37
   L-Malate + NAD <=> NADH + OXALACETIC_ACID + H+  (cytoplasm)
   Genes: (SOLYC01G106480.2) or (SOLYC11G007990.1) or (SOLYC03G071590.2) or (SOLYC01G090710.2) or (SOLYC12G014180.1) or (SOLYC09G090140.2) or (SOLYC09G091070.1) or (SOLYC03G115990.1) or (SOLYC07G062650.2) or (SOLYC02G063490.2)

2. ASPAMINOTRANS-RXN:Aspartate aminotransferase, EC 2.6.1.1
   2-KETOGLUTARATE + L-ASPARTATE <=> L-Glutamate + OXALACETIC_ACID  (cytoplasm)
   Genes: (SOLYC10G075170.1) or (SOLYC04G054710.2) or (SOLYC08G079750.2) or (SOLYC07G055210.2) or (SOLYC03G007070.2) or (SOLYC11G044840.1) or (SOLYC03G120450.2) or (SOLYC08G041870.2) or (SOLYC08G068330.2) or (SOLYC07G032740.2)

3. ASPAMINOTRANS-RXN:Aspartate aminotransferase, EC 2.6.1.1
   2-KETOGLUTARATE + L-ASPARTATE <=> OXALACETIC_ACID + L-Glutamate  (mitochondrion)
   Genes: (SOLYC10G075170.1) or (SOLYC04G054710.2) or (SOLYC08G079750.2) or (SOLYC07G055210.2) or (SOLYC03G007070.2) or (SOLYC11G044840.1) or (SOLYC03G120450.2) or (SOLYC08G041870.2) or (SOLYC08G068330.2) or (SOLYC07G032740.2)

4. MALATE-DEH-RXN:Malate dehydrogenase, EC 1.1.1.37
   L-Malate + NAD <=> NADH + OXALACETIC_ACID + H+  (mitochondrion)
   Genes: (SOLYC01G106480.2) or (SOLYC11G007990.1) or (SOLYC03G071590.2) or (SOLYC01G090710.2) or (SOLYC12G014180.1) or (SOLYC09G090140.2) or (SOLYC09G091070.1) or (SOLYC03G115990.1) or (SOLYC07G062650.2) or (SOLYC02G063490.2)

5. ASPAMINOTRANS-RXN:Aspartate aminotransferase, EC 2.6.1.1
   L-ASPARTATE + 2-KETOGLUTARATE <=> OXALACETIC_ACID + L-Glutamate  (plastid)
   Genes: (SOLYC10G075170.1) or (SOLYC04G054710.2) or (SOLYC08G079750.2) or (SOLYC07G055210.2) or (SOLYC03G007070.2) or (SOLYC11G044840.1) or (SOLYC03G120450.2) or (SOLYC08G041870.2) or (SOLYC08G068330.2) or (SOLYC07G032740.2)

6. MALATE-DEH-RXN:Malate dehydrogenase, EC 1.1.1.37
   L-Malate + NAD <=> H+ + OXALACETIC_ACID + NADH  (plastid)
   Genes: (SOLYC01G106480.2) or (SOLYC11G007990.1) or (SOLYC03G071590.2) or (SOLYC01G090710.2) or (SOLYC12G014180.1) or (SOLYC09G090140.2) or (SOLYC09G091070.1) or (SOLYC03G115990.1) or (SOLYC07G062650.2) or (SOLYC02G063490.2)

7. ASPAMINOTRANS-RXN:Aspartate aminotransferase, EC 2.6.1.1
   L-ASPARTATE + 2-KETOGLUTARATE <=> OXALACETIC_ACID + L-Glutamate  (peroxisome)
   Genes: (SOLYC10G075170.1) or (SOLYC04G054710.2) or (SOLYC08G079750.2) or (SOLYC07G055210.2) or (SOLYC03G007070.2) or (SOLYC11G044840.1) or (SOLYC03G120450.2) or (SOLYC08G041870.2) or (SOLYC08G068330.2) or (SOLYC07G032740.2)

8. MALATE-DEH-RXN:Malate dehydrogenase, EC 1.1.1.37
   L-Malate + NAD <=> H+ + NADH + OXALACETIC_ACID  (peroxisome)
   Genes: (SOLYC01G106480.2) or (SOLYC11G007990.1) or (SOLYC03G071590.2) or (SOLYC01G090710.2) or (SOLYC12G014180.1) or (SOLYC09G090140.2) or (SOLYC09G091070.1) or (SOLYC03G115990.1) or (SOLYC07G062650.2) or (SOLYC02G063490.2)

Subsystem: aspartate degradation II